Cardiolipin Biosynthesis CL(18:0/22:5(4Z,7Z,10Z,13Z,16Z)/22:6(4Z,7Z,10Z,13Z,16Z,19Z)/18:0) (SMP0093798, PW094819)

Organism: Rattus norvegicus
Category: Metabolic

Description:
Cardiolipin (CL) is an important component of the inner mitochondrial membrane where it constitutes about 20% of the total lipid composition. It is essential for the optimal function of numerous enzymes that are involved in mitochondrial energy metabolism (Wikipedia). Cardiolipin biosynthesis occurs mainly in the mitochondria, but there also exists an alternative synthesis route for CDP-diacylglycerol that takes place in the endoplasmic reticulum. This second route may supplement this pathway. All membrane-localized enzymes are coloured dark green in the image. First, dihydroxyacetone phosphate (or glycerone phosphate) from glycolysis is used by the cytosolic enzyme glycerol-3-phosphate dehydrogenase [NAD(+)] to synthesize sn-glycerol 3-phosphate. Second, the mitochondrial outer membrane enzyme glycerol-3-phosphate acyltransferase esterifies an acyl-group to the sn-1 position of sn-glycerol 3-phosphate to form 1-acyl-sn-glycerol 3-phosphate (lysophosphatidic acid or LPA). Third, the enzyme 1-acyl-sn-glycerol-3-phosphate acyltransferase converts LPA into phosphatidic acid (PA or 1,2-diacyl-sn-glycerol 3-phosphate) by esterifying an acyl-group to the sn-2 position of the glycerol backbone. PA is then transferred to the inner mitochondrial membrane to continue cardiolipin synthesis. Fourth, magnesium-dependent phosphatidate cytidylyltransferase catalyzes the conversion of PA into CDP-diacylglycerol. Fifth, CDP-diacylglycerol--glycerol-3-phosphate 3-phosphatidyltransferase synthesizes phosphatidylglycerophosphate (PGP). Sixth, phosphatidylglycerophosphatase and protein-tyrosine phosphatase dephosphorylates PGP to form phosphatidylglycerol (PG). Last, cardiolipin synthase catalyzes the synthesis of cardiolipin by transferring a phosphatidyl group from a second CDP-diacylglycerol to PG. It requires a divalent metal cation cofactor.

Reactions:
1. NADH + Dihydroxyacetone phosphate + Hydrogen Ion => NAD + Glycerol 3-phosphate; enzyme: Glycerol-3-phosphate dehydrogenase [NAD(+)], cytoplasmic (Gpd1l)
2. Stearoyl-CoA + Glycerol 3-phosphate => Coenzyme A + LPA(18:0/0:0); enzyme: Glycerol-3-phosphate acyltransferase 2, mitochondrial (Gpat2)
3. Osbondoyl-CoA + LPA(18:0/0:0) => Coenzyme A + PA(18:0/22:5(4Z,7Z,10Z,13Z,16Z)); enzyme: 1-acylglycerol-3-phosphate O-acyltransferase 1
4. Transport: PA(18:0/22:5(4Z,7Z,10Z,13Z,16Z)) [Mitochondrial Outer Membrane] => PA(18:0/22:5(4Z,7Z,10Z,13Z,16Z)) [Mitochondrial Inner Membrane]
5. Cytidine triphosphate + PA(18:0/22:5(4Z,7Z,10Z,13Z,16Z)) => CDP-DG(18:0/22:5(4Z,7Z,10Z,13Z,16Z)) + Pyrophosphate; enzyme: Phosphatidate cytidylyltransferase (Cds2); EC 2.7.7.41
6. CDP-DG(18:0/22:5(4Z,7Z,10Z,13Z,16Z)) + Glycerol 3-phosphate => Cytidine monophosphate + PGP(18:0/22:5(4Z,7Z,10Z,13Z,16Z)); enzyme: CDP-diacylglycerol--glycerol-3-phosphate 3-phosphatidyltransferase (Pgs1); EC 2.7.8.5
7. Water + PGP(18:0/22:5(4Z,7Z,10Z,13Z,16Z)) => PG(18:0/22:5(4Z,7Z,10Z,13Z,16Z)) + Phosphate; enzyme: Phosphatidylglycerophosphatase and protein-tyrosine phosphatase 1 (Ptpmt1)
8. PG(18:0/22:5(4Z,7Z,10Z,13Z,16Z)) + CDP-DG(22:6(4Z,7Z,10Z,13Z,16Z,19Z)/18:0) => Cytidine monophosphate + CL(18:0/22:5(4Z,7Z,10Z,13Z,16Z)/22:6(4Z,7Z,10Z,13Z,16Z,19Z)/18:0); enzyme: Cardiolipin synthase (CMP-forming) (Crls1)

Linked pathways:
Glycolysis via Dihydroxyacetone phosphate

Proteins:
Phosphatidate cytidylyltransferase (Cds2, G3V8W2); Phosphatidylglycerophosphatase and protein-tyrosine phosphatase 1 (Ptpmt1, G3V7B6); CDP-diacylglycerol--glycerol-3-phosphate 3-phosphatidyltransferase (Pgs1, D4A5W8); Cardiolipin synthase (CMP-forming) (Crls1, Q5U2V5); Glycerol-3-phosphate dehydrogenase [NAD(+)] (Gpd1l, D3ZAP9); Glycerol-3-phosphate acyltransferase 2, mitochondrial (Gpat2, D3ZI76); 1-acylglycerol-3-phosphate O-acyltransferase 1

Metabolites:
CDP-DG(18:0/22:5(4Z,7Z,10Z,13Z,16Z)); CDP-DG(22:6(4Z,7Z,10Z,13Z,16Z,19Z)/18:0); CL(18:0/22:5(4Z,7Z,10Z,13Z,16Z)/22:6(4Z,7Z,10Z,13Z,16Z,19Z)/18:0); Coenzyme A; Cytidine monophosphate; Cytidine triphosphate; Dihydroxyacetone phosphate; Glycerol 3-phosphate; Hydrogen Ion; LPA(18:0/0:0); NAD; NADH; Osbondoyl-CoA; PA(18:0/22:5(4Z,7Z,10Z,13Z,16Z)); PG(18:0/22:5(4Z,7Z,10Z,13Z,16Z)); PGP(18:0/22:5(4Z,7Z,10Z,13Z,16Z)); Phosphate; Pyrophosphate; Stearoyl-CoA; Water